A KEGG organism pathway
Organism: Allobosea sp. Tri-49 (Prokaryotes > Bacteria > Alphaproteobacteria > Allobosea) (part 1 of 2)
Genes are placed on KEGG's reference pathway by orthology. The organism may not use every step.

## Reaction sequence 1 (genes listed for only part of it)
Step 1: GTP => Formamidopyrimidine nucleoside triphosphate. GTP + H2O <=> Formamidopyrimidine nucleoside triphosphate (R00428, EC 3.5.4.16). Catalysed by GTP cyclohydrolase IA: BLM15_09760.
Step 2: Formamidopyrimidine nucleoside triphosphate => 2,5-Diaminopyrimidine nucleoside triphosphate. Formamidopyrimidine nucleoside triphosphate + H2O <=> 2,5-Diaminopyrimidine nucleoside triphosphate + Formate (R05046, EC 3.5.4.16). Catalysed by GTP cyclohydrolase IA: BLM15_09760.
Step 3: 2,5-Diaminopyrimidine nucleoside triphosphate <=> 2,5-Diamino-6-(5'-triphosphoryl-3',4'-trihydroxy-2'-oxopentyl)-amino-4-oxopyrimidine (R05048, EC 3.5.4.16). Catalysed by GTP cyclohydrolase IA: BLM15_09760.
Step 4: 2,5-Diamino-6-(5'-triphosphoryl-3',4'-trihydroxy-2'-oxopentyl)-amino-4-oxopyrimidine => 7,8-Dihydroneopterin 3'-triphosphate. 7,8-Dihydroneopterin 3'-triphosphate + H2O <=> 2,5-Diamino-6-(5'-triphosphoryl-3',4'-trihydroxy-2'-oxopentyl)-amino-4-oxopyrimidine (R04639, EC 3.5.4.16). Catalysed by GTP cyclohydrolase IA: BLM15_09760.
Step 5: 7,8-Dihydroneopterin 3'-triphosphate => Dihydroneopterin phosphate. Reaction R04638. No gene is listed for this step.
Step 6: Dihydroneopterin phosphate => 7,8-Dihydroneopterin. Reaction R04621. No gene is listed for this step.
* Alternative to steps 5-6: 7,8-Dihydroneopterin 3'-triphosphate => 7,8-Dihydroneopterin. 7,8-Dihydroneopterin 3'-triphosphate + 3 H2O <=> 7,8-Dihydroneopterin + 3 Orthophosphate (R04620, EC 3.1.3.1). Catalysed by alkaline phosphatase: BLM15_27535; alkaline phosphatase D: BLM15_03505.
Step 7: 7,8-Dihydroneopterin => 6-(Hydroxymethyl)-7,8-dihydropterin. 7,8-Dihydroneopterin <=> Glycolaldehyde + 6-(Hydroxymethyl)-7,8-dihydropterin (R03504, EC 4.1.2.25). Catalysed by 7,8-dihydroneopterin aldolase/epimerase/oxygenase: BLM15_24650.
Step 8: 6-(Hydroxymethyl)-7,8-dihydropterin => 6-Hydroxymethyl-7,8-dihydropterin diphosphate. ATP + 6-(Hydroxymethyl)-7,8-dihydropterin <=> AMP + 6-Hydroxymethyl-7,8-dihydropterin diphosphate (R03503, EC 2.7.6.3). Catalysed by 2-amino-4-hydroxy-6-hydroxymethyldihydropteridine diphosphokinase: BLM15_24645.
Step 9: From the product of step 7: 6-(Hydroxymethyl)-7,8-dihydropterin => Dihydropteroate. 6-(Hydroxymethyl)-7,8-dihydropterin + 4-Aminobenzoate <=> Dihydropteroate + H2O (R03066, EC 2.5.1.15). Catalysed by dihydropteroate synthase: BLM15_24655.
Step 10: From the product of step 8: 6-Hydroxymethyl-7,8-dihydropterin diphosphate => Dihydropteroate. 6-Hydroxymethyl-7,8-dihydropterin diphosphate + 4-Aminobenzoate <=> Diphosphate + Dihydropteroate (R03067, EC 2.5.1.15). Catalysed by dihydropteroate synthase: BLM15_24655.
Step 11: Dihydropteroate => Dihydrofolate. ATP + Dihydropteroate + L-Glutamate <=> ADP + Orthophosphate + Dihydrofolate (R02237, EC 6.3.2.12, 6.3.2.17). Catalysed by dihydrofolate synthase / folylpolyglutamate synthase: BLM15_19630.
Step 12: Dihydrofolate <=> Tetrahydrofolate. Tetrahydrofolate + NAD+ <=> Dihydrofolate + NADH + H+ (R00936, EC 1.5.1.3). Catalysed by dihydrofolate reductase: BLM15_01755. Alternatively: Tetrahydrofolate + NADP+ <=> Dihydrofolate + NADPH + H+ (R00939, EC 1.5.1.3). Catalysed by dihydrofolate reductase: BLM15_01755.

## Reaction sequence 2
Step 1: L-Aspartate => Iminoaspartate. L-Aspartate + Oxygen <=> Iminoaspartate + Hydrogen peroxide (R00481, EC 1.4.3.16). Catalysed by L-aspartate oxidase: BLM15_25385. Alternatively: L-Aspartate + NAD+ <=> Iminoaspartate + NADH + H+ (R07410, EC 1.4.1.21). Catalysed by aspartate dehydrogenase: BLM15_24315. Alternatively: L-Aspartate + NADP+ <=> Iminoaspartate + NADPH + H+ (R07407, EC 1.4.1.21). Catalysed by aspartate dehydrogenase: BLM15_24315.
Step 2: Iminoaspartate => Quinolinate. Quinolinate + 2 H2O + Orthophosphate <=> Iminoaspartate + Glycerone phosphate (R04292, EC 2.5.1.72). Catalysed by quinolinate synthase: BLM15_25380.
Step 3: Quinolinate => Nicotinate D-ribonucleotide. Nicotinate D-ribonucleotide + Diphosphate + CO2 <=> Quinolinate + 5-Phospho-alpha-D-ribose 1-diphosphate (R03348, EC 2.4.2.19). Catalysed by nicotinate-nucleotide pyrophosphorylase (carboxylating): BLM15_19775.
Step 4: Nicotinate D-ribonucleotide => Deamino-NAD+. ATP + Nicotinate D-ribonucleotide <=> Diphosphate + Deamino-NAD+ (R03005, EC 2.7.7.18). Catalysed by nicotinate-nucleotide adenylyltransferase: BLM15_23325.
Step 5: Deamino-NAD+ => NAD+. ATP + Deamino-NAD+ + Ammonia <=> AMP + Diphosphate + NAD+ (R00189, EC 6.3.1.5). Catalysed by NAD+ synthase: BLM15_11230.

## Reaction sequence 3
Step 1: UMP <=> UDP. ATP + UMP <=> ADP + UDP (R00158, EC 2.7.4.22). Catalysed by uridylate kinase: BLM15_05650.
Step 2: UDP <=> UTP. ATP + UDP <=> ADP + UTP (R00156, EC 2.7.4.6). Catalysed by nucleoside-diphosphate kinase: BLM15_08365.
Step 3: UTP => CTP. ATP + UTP + Ammonia <=> ADP + Orthophosphate + CTP (R00571, EC 6.3.4.2). Catalysed by CTP synthase: BLM15_05855. Alternatively: ATP + UTP + L-Glutamine + H2O <=> ADP + Orthophosphate + CTP + L-Glutamate (R00573, EC 6.3.4.2). Catalysed by CTP synthase: BLM15_05855.
Step 4: CTP <=> CDP. ATP + CDP <=> ADP + CTP (R00570, EC 2.7.4.6). Catalysed by nucleoside-diphosphate kinase: BLM15_08365.

## Reaction sequence 4
Step 1: Pantothenate => D-4'-Phosphopantothenate. ATP + Pantothenate <=> ADP + D-4'-Phosphopantothenate (R03018, EC 2.7.1.33). Catalysed by type I pantothenate kinase: BLM15_21040.
Step 2: D-4'-Phosphopantothenate => (R)-4'-Phosphopantothenoyl-L-cysteine. CTP + D-4'-Phosphopantothenate + L-Cysteine <=> CMP + Diphosphate + (R)-4'-Phosphopantothenoyl-L-cysteine (R04231, EC 6.3.2.5). Catalysed by phosphopantothenoylcysteine decarboxylase / phosphopantothenate---cysteine ligase: BLM15_18850.
Step 3: (R)-4'-Phosphopantothenoyl-L-cysteine => Pantetheine 4'-phosphate. (R)-4'-Phosphopantothenoyl-L-cysteine <=> Pantetheine 4'-phosphate + CO2 (R03269, EC 4.1.1.36). Catalysed by phosphopantothenoylcysteine decarboxylase / phosphopantothenate---cysteine ligase: BLM15_18850.
Step 4: Pantetheine 4'-phosphate => Dephospho-CoA. ATP + Pantetheine 4'-phosphate <=> Diphosphate + Dephospho-CoA (R03035, EC 2.7.7.3). Catalysed by pantetheine-phosphate adenylyltransferase: BLM15_06965.
Step 5: Dephospho-CoA => CoA. ATP + Dephospho-CoA <=> ADP + CoA (R00130, EC 2.7.1.24). Catalysed by dephospho-CoA kinase: BLM15_21350.

## Reaction sequence 5
Step 1: GTP => (8S)-3',8-Cyclo-7,8-dihydroguanosine 5'-triphosphate. GTP + S-Adenosyl-L-methionine + Reduced acceptor <=> (8S)-3',8-Cyclo-7,8-dihydroguanosine 5'-triphosphate + 5'-Deoxyadenosine + L-Methionine + Acceptor (R09394, EC 4.1.99.22). Catalysed by GTP 3',8-cyclase: BLM15_11405.
Step 2: (8S)-3',8-Cyclo-7,8-dihydroguanosine 5'-triphosphate => Precursor Z. (8S)-3',8-Cyclo-7,8-dihydroguanosine 5'-triphosphate + H2O <=> Precursor Z + Diphosphate (R11372, EC 4.6.1.17). Catalysed by cyclic pyranopterin monophosphate synthase: BLM15_05745.
Step 3: Precursor Z => Molybdopterin. Precursor Z + 2 Thiocarboxy-[sulfur-carrier protein] <=> Molybdopterin + 2 Sulfur-carrier protein (R09395, EC 2.8.1.12). Catalysed by molybdopterin synthase catalytic subunit: BLM15_00545.
Step 4: Molybdopterin => Adenylated molybdopterin. ATP + Molybdopterin <=> Diphosphate + Adenylated molybdopterin (R09726, EC 2.7.7.75). Catalysed by molybdopterin adenylyltransferase: BLM15_01025.
Step 5: Adenylated molybdopterin => Molybdoenzyme molybdenum cofactor. Adenylated molybdopterin + Molybdate <=> Molybdoenzyme molybdenum cofactor + AMP + H2O (R09735, EC 2.10.1.1). Catalysed by molybdopterin molybdotransferase: BLM15_05740, BLM15_15190.

## Reaction sequence 6
Step 1: IMP => N6-(1,2-Dicarboxyethyl)-AMP. GTP + IMP + L-Aspartate <=> GDP + Orthophosphate + N6-(1,2-Dicarboxyethyl)-AMP (R01135, EC 6.3.4.4). Catalysed by adenylosuccinate synthase: BLM15_27605.
Step 2: N6-(1,2-Dicarboxyethyl)-AMP => AMP. N6-(1,2-Dicarboxyethyl)-AMP <=> Fumarate + AMP (R01083, EC 4.3.2.2). Catalysed by adenylosuccinate lyase: BLM15_03045.
Step 3: AMP => ADP. ATP + AMP <=> 2 ADP (R00127, EC 2.7.4.3). Catalysed by adenylate kinase: BLM15_03815.
Step 4: ADP => ATP. ATP + NDP <=> ADP + Nucleoside triphosphate (R00331, EC 2.7.4.6). Catalysed by nucleoside-diphosphate kinase: BLM15_08365.

## Reaction sequence 7
Step 1: Tetrahydrofolate => 5,10-Methylenetetrahydrofolate. 5,10-Methylenetetrahydrofolate + Glycine + H2O <=> Tetrahydrofolate + L-Serine (R00945, EC 2.1.2.1). Catalysed by glycine hydroxymethyltransferase: BLM15_09825, glyA (BLM15_10165).
Step 2: 5,10-Methylenetetrahydrofolate <=> 5,10-Methenyltetrahydrofolate. 5,10-Methylenetetrahydrofolate + NADP+ <=> 5,10-Methenyltetrahydrofolate + NADPH (R01220, EC 1.5.1.5). Catalysed by methylenetetrahydrofolate dehydrogenase (NADP+) / methenyltetrahydrofolate cyclohydrolase: BLM15_26815.
Step 3: 5,10-Methenyltetrahydrofolate <=> 10-Formyltetrahydrofolate. 5,10-Methenyltetrahydrofolate + H2O <=> 10-Formyltetrahydrofolate + H+ (R01655, EC 3.5.4.9). Catalysed by methylenetetrahydrofolate dehydrogenase (NADP+) / methenyltetrahydrofolate cyclohydrolase: BLM15_26815.
Step 4: 10-Formyltetrahydrofolate => Tetrahydrofolate. Tetrahydrofolate + Formate + ATP <=> ADP + Orthophosphate + 10-Formyltetrahydrofolate (R00943, EC 6.3.4.3). Catalysed by formate--tetrahydrofolate ligase: BLM15_00050.

## Reaction sequence 8
Step 1: Octanoyl-[acp] => [Lipoyl-carrier protein E2]-N6-octanoyl-L-lysine. Octanoyl-[acp] + Lipoyl-carrier protein E2 <=> [Lipoyl-carrier protein E2]-N6-octanoyl-L-lysine + Acyl-carrier protein (R12427, EC 2.3.1.181). Catalysed by lipoyl(octanoyl) transferase: BLM15_04055.
Step 2: [Lipoyl-carrier protein E2]-N6-octanoyl-L-lysine => Enzyme N6-(dihydrolipoyl)lysine. [Lipoyl-carrier protein E2]-N6-octanoyl-L-lysine + [Fe-S] cluster scaffold protein carrying a [4Fe-4S]2+ cluster + 2 S-Adenosyl-L-methionine + 2 Reduced [2Fe-2S] ferredoxin + 8 H+ <=> Enzyme N6-(dihydrolipoyl)lysine + [Fe-S] cluster scaffold protein + 2 Hydrogen sulfide + 4 Fe2+ + 2 L-Methionine + 2 5'-Deoxyadenosine + 2 Oxidized [2Fe-2S] ferredoxin (R12423, EC 2.8.1.8). Catalysed by lipoyl synthase: BLM15_06485.
Step 3: From the substrate of step 1: Octanoyl-[acp] => [Glycine cleavage system H]-N6-octanoyl-L-lysine. Octanoyl-[acp] + Glycine cleavage system H <=> [Glycine cleavage system H]-N6-octanoyl-L-lysine + Acyl-carrier protein (R12428, EC 2.3.1.181). Catalysed by lipoyl(octanoyl) transferase: BLM15_04055.
Step 4: [Glycine cleavage system H]-N6-octanoyl-L-lysine => Dihydrolipoylprotein. [Glycine cleavage system H]-N6-octanoyl-L-lysine + [Fe-S] cluster scaffold protein carrying a [4Fe-4S]2+ cluster + 2 S-Adenosyl-L-methionine + 2 Reduced [2Fe-2S] ferredoxin + 8 H+ <=> Dihydrolipoylprotein + [Fe-S] cluster scaffold protein + 2 Hydrogen sulfide + 4 Fe2+ + 2 L-Methionine + 2 5'-Deoxyadenosine + 2 Oxidized [2Fe-2S] ferredoxin (R12424, EC 2.8.1.8). Catalysed by lipoyl synthase: BLM15_06485.

## Reaction sequence 9
Step 1: L-Glutamate => gamma-L-Glutamyl-L-cysteine. ATP + L-Glutamate + L-Cysteine <=> ADP + Orthophosphate + gamma-L-Glutamyl-L-cysteine (R00894, EC 6.3.2.2). Catalysed by glutamate---cysteine ligase: BLM15_14935.
Step 2: gamma-L-Glutamyl-L-cysteine => Glutathione. ATP + gamma-L-Glutamyl-L-cysteine + Glycine <=> ADP + Orthophosphate + Glutathione (R00497, EC 6.3.2.3). Catalysed by glutathione synthase: BLM15_20630.

## Reaction sequence 10
Step 1: Uroporphyrinogen III => Precorrin 2. 2 S-Adenosyl-L-methionine + Uroporphyrinogen III <=> 2 S-Adenosyl-L-homocysteine + Precorrin 2 (R03194, EC 2.1.1.107). Catalysed by uroporphyrin-III C-methyltransferase / precorrin-2 dehydrogenase / sirohydrochlorin ferrochelatase: BLM15_06285.
Step 2: Precorrin 2 => Precorrin 3A. S-Adenosyl-L-methionine + Precorrin 2 <=> S-Adenosyl-L-homocysteine + Precorrin 3A + H+ (R03948, EC 2.1.1.130). Catalysed by precorrin-2/cobalt-factor-2 C20-methyltransferase: BLM15_18790.
Step 3: Precorrin 3A => Precorrin 3B. Precorrin 3A + Oxygen + NADH + H+ <=> Precorrin 3B + NAD+ + H2O (R05217, EC 1.14.13.83). Catalysed by precorrin-3B synthase: BLM15_18780.
Step 4: Precorrin 3B => Precorrin 4. S-Adenosyl-L-methionine + Precorrin 3B <=> S-Adenosyl-L-homocysteine + Precorrin 4 (R05180, EC 2.1.1.131). Catalysed by precorrin-3B C17-methyltransferase / cobalt-factor III methyltransferase: BLM15_18795.
Step 5: Precorrin 4 => Precorrin 5. S-Adenosyl-L-methionine + Precorrin 4 <=> S-Adenosyl-L-homocysteine + Precorrin 5 (R05181, EC 2.1.1.133). Catalysed by precorrin-4/cobalt-precorrin-4 C11-methyltransferase: BLM15_18815.
Step 6: Precorrin 5 => Precorrin 6X. Precorrin 6X + Acetate + S-Adenosyl-L-homocysteine <=> Precorrin 5 + S-Adenosyl-L-methionine + H2O (R05219, EC 2.1.1.152). Catalysed by precorrin-6A synthase: BLM15_12210.
Step 7: Precorrin 6X => Precorrin 6Y. Precorrin 6Y + NADP+ <=> Precorrin 6X + NADPH + H+ (R05150, EC 1.3.1.54). Catalysed by precorrin-6A/cobalt-precorrin-6A reductase: BLM15_18800.
Step 8: Precorrin 6Y => Precorrin 8X. 2 S-Adenosyl-L-methionine + Precorrin 6Y <=> 2 S-Adenosyl-L-homocysteine + Precorrin 8X + CO2 (R05149, EC 2.1.1.132). Catalysed by precorrin-6B C5,15-methyltransferase / cobalt-precorrin-6B C5,C15-methyltransferase: BLM15_18805.
Step 9: Precorrin 8X <=> Hydrogenobyrinate (R05177, EC 5.4.99.61). Catalysed by precorrin-8X/cobalt-precorrin-8 methylmutase: cobH (BLM15_18785).
Step 10: Hydrogenobyrinate => Hydrogenobyrinate a,c diamide. Hydrogenobyrinate + 2 L-Glutamine + 2 ATP + 2 H2O <=> Hydrogenobyrinate a,c diamide + 2 Orthophosphate + 2 L-Glutamate + 2 ADP (R05224, EC 6.3.5.9). Catalysed by cobyrinic acid a,c-diamide synthase: BLM15_18820.
Step 11: Hydrogenobyrinate a,c diamide => Cob(II)yrinate a,c diamide. Hydrogenobyrinate a,c diamide + Cobalt ion + ATP + H2O <=> Cob(II)yrinate a,c diamide + Orthophosphate + ADP + H+ (R05227, EC 6.6.1.2). Catalysed by cobaltochelatase CobN: BLM15_18775; cobaltochelatase CobS: BLM15_23765; cobaltochelatase CobT: BLM15_23785.

## Reaction sequence 11 (genes listed for only part of it)
Step 1: Uroporphyrinogen III => Precorrin 2. Reaction R03194 (BLM15_06285), as in step 1 of reaction sequence 10.
Step 2: Precorrin 2 => Sirohydrochlorin. Precorrin 2 + NAD+ <=> Sirohydrochlorin + NADH + H+ (R03947, EC 1.3.1.76). Catalysed by uroporphyrin-III C-methyltransferase / precorrin-2 dehydrogenase / sirohydrochlorin ferrochelatase: BLM15_06285.
Step 3: Sirohydrochlorin => Cobalt-sirohydrochlorin. Reaction R05807. No gene is listed for this step.
Step 4: Cobalt-sirohydrochlorin => Cobalt-factor III. Cobalt-sirohydrochlorin + S-Adenosyl-L-methionine <=> Cobalt-factor III + S-Adenosyl-L-homocysteine (R05808, EC 2.1.1.151). Catalysed by precorrin-2/cobalt-factor-2 C20-methyltransferase: BLM15_18790.
Step 5: Cobalt-factor III => Cobalt-precorrin 4. S-Adenosyl-L-methionine + Cobalt-factor III + Reduced acceptor <=> S-Adenosyl-L-homocysteine + Cobalt-precorrin 4 + Acceptor (R11580, EC 2.1.1.272). Catalysed by precorrin-3B C17-methyltransferase / cobalt-factor III methyltransferase: BLM15_18795.
Step 6: Cobalt-precorrin 4 => Cobalt-precorrin 5A. Cobalt-precorrin 4 + S-Adenosyl-L-methionine <=> Cobalt-precorrin 5A + S-Adenosyl-L-homocysteine (R05810, EC 2.1.1.271). Catalysed by precorrin-4/cobalt-precorrin-4 C11-methyltransferase: BLM15_18815.
Step 7: Cobalt-precorrin 5A => Cobalt-precorrin 5B. Cobalt-precorrin 5A + H2O <=> Cobalt-precorrin 5B + Acetaldehyde (R07772, EC 3.7.1.12). Catalysed by cobalt-precorrin 5A hydrolase: BLM15_18810.
Step 8: Cobalt-precorrin 5B => Cobalt-precorrin 6. Reaction R07773. No gene is listed for this step.
Step 9: Cobalt-precorrin 6 => Cobalt-dihydro-precorrin 6. Cobalt-precorrin 6 + NADH + H+ <=> Cobalt-dihydro-precorrin 6 + NAD+ (R05812, EC 1.3.1.106). Catalysed by precorrin-6A/cobalt-precorrin-6A reductase: BLM15_18800.
Step 10: Cobalt-dihydro-precorrin 6 => Cobalt-precorrin 7. Cobalt-dihydro-precorrin 6 + S-Adenosyl-L-methionine <=> Cobalt-precorrin 7 + S-Adenosyl-L-homocysteine + CO2 (R07774, EC 2.1.1.196). Catalysed by precorrin-6B C5,15-methyltransferase / cobalt-precorrin-6B C5,C15-methyltransferase: BLM15_18805.
Step 11: Cobalt-precorrin 7 => Cobalt-precorrin 8. Cobalt-precorrin 7 + S-Adenosyl-L-methionine <=> Cobalt-precorrin 8 + S-Adenosyl-L-homocysteine (R07775, EC 2.1.1.289). Catalysed by precorrin-6B C5,15-methyltransferase / cobalt-precorrin-6B C5,C15-methyltransferase: BLM15_18805.
Step 12: Cobalt-precorrin 8 <=> Cobyrinate (R05814, EC 5.4.99.60). Catalysed by precorrin-8X/cobalt-precorrin-8 methylmutase: cobH.
Step 13: Cobyrinate => Cob(II)yrinate a,c diamide. Cobyrinate + 2 L-Glutamine + 2 ATP + 2 H2O <=> Cob(II)yrinate a,c diamide + 2 L-Glutamate + 2 ADP + 2 Orthophosphate (R05815, EC 6.3.5.11). Catalysed by cobyrinic acid a,c-diamide synthase: BLM15_18820.

## Reaction sequence 12 (genes listed for only part of it)
Step 1: Cob(II)yrinate a,c diamide => Adenosyl cobyrinate a,c diamide. 2 ATP + 2 Cob(II)yrinate a,c diamide + [Reduced NADPH---hemoprotein reductase] <=> 2 Triphosphate + 2 Adenosyl cobyrinate a,c diamide + [Oxidized NADPH---hemoprotein reductase] (R12184, EC 2.5.1.17). Catalysed by cob(I)alamin adenosyltransferase: BLM15_22690; cob(I)alamin adenosyltransferase: BLM15_18745.
Step 2: Adenosyl cobyrinate a,c diamide => Adenosyl cobyrinate hexaamide. Adenosyl cobyrinate a,c diamide + 4 L-Glutamine + 4 ATP + 4 H2O <=> Adenosyl cobyrinate hexaamide + 4 L-Glutamate + 4 Orthophosphate + 4 ADP (R05225, EC 6.3.5.10). Catalysed by adenosylcobyric acid synthase: BLM15_21010.
Step 3: Adenosyl cobyrinate hexaamide => Adenosyl cobinamide. ATP + Adenosyl cobyrinate hexaamide + (R)-1-Aminopropan-2-ol <=> ADP + Orthophosphate + Adenosyl cobinamide (R07302, EC 6.3.1.10). Catalysed by cobalamin biosynthesis protein CobC: BLM15_18735; adenosylcobinamide-phosphate synthase: BLM15_18740.
Step 4: Adenosyl cobinamide => Adenosyl cobinamide phosphate. Adenosyl cobinamide + ATP <=> Adenosyl cobinamide phosphate + ADP (R05221, EC 2.7.1.156). Catalysed by adenosylcobinamide kinase / adenosylcobinamide-phosphate guanylyltransferase: BLM15_18750. Alternatively: Adenosyl cobinamide + GTP <=> Adenosyl cobinamide phosphate + GDP (R06558, EC 2.7.1.156). Catalysed by adenosylcobinamide kinase / adenosylcobinamide-phosphate guanylyltransferase: BLM15_18750.
* Alternative to steps 3-4: Adenosyl cobyrinate hexaamide => Adenosyl cobinamide phosphate. Adenosyl cobyrinate hexaamide + D-1-Aminopropan-2-ol O-phosphate + ATP <=> Adenosyl cobinamide phosphate + ADP + Orthophosphate (R06529, EC 6.3.1.10). Catalysed by cobalamin biosynthesis protein CobC: BLM15_18735; adenosylcobinamide-phosphate synthase: BLM15_18740.
Step 5: Adenosyl cobinamide phosphate => Adenosine-GDP-cobinamide. Adenosyl cobinamide phosphate + GTP <=> Adenosine-GDP-cobinamide + Diphosphate (R05222, EC 2.7.7.62). Catalysed by adenosylcobinamide kinase / adenosylcobinamide-phosphate guanylyltransferase: BLM15_18750.
Step 6: New starting compound: Dimethylbenzimidazole => N1-(5-Phospho-alpha-D-ribosyl)-5,6-dimethylbenzimidazole. Nicotinate D-ribonucleotide + Dimethylbenzimidazole <=> Nicotinate + N1-(5-Phospho-alpha-D-ribosyl)-5,6-dimethylbenzimidazole + H+ (R04148, EC 2.4.2.21). Catalysed by nicotinate-nucleotide--dimethylbenzimidazole phosphoribosyltransferase: BLM15_11660.
Step 7: N1-(5-Phospho-alpha-D-ribosyl)-5,6-dimethylbenzimidazole => alpha-Ribazole. Reaction R04594. No gene is listed for this step.
Step 8: Adenosine-GDP-cobinamide + alpha-Ribazole => Cobamide coenzyme. Cobamide coenzyme + GMP <=> Adenosine-GDP-cobinamide + alpha-Ribazole (R05223, EC 2.7.8.26). Catalysed by adenosylcobinamide-GDP ribazoletransferase: BLM15_11665.

## Reaction sequence 13 (genes listed for only part of it)
Step 1: GTP => 2,5-Diamino-6-(5-phospho-D-ribosylamino)pyrimidin-4(3H)-one. GTP + 4 H2O <=> Formate + 2,5-Diamino-6-(5-phospho-D-ribosylamino)pyrimidin-4(3H)-one + 2 Orthophosphate (R00425, EC 3.5.4.25). Catalysed by GTP cyclohydrolase II: BLM15_00190; 3,4-dihydroxy 2-butanone 4-phosphate synthase / GTP cyclohydrolase II: BLM15_24680.
Step 2: 2,5-Diamino-6-(5-phospho-D-ribosylamino)pyrimidin-4(3H)-one => 5-Amino-6-(5'-phosphoribosylamino)uracil. 2,5-Diamino-6-(5-phospho-D-ribosylamino)pyrimidin-4(3H)-one + H2O <=> 5-Amino-6-(5'-phosphoribosylamino)uracil + Ammonia (R03459, EC 3.5.4.26). Catalysed by diaminohydroxyphosphoribosylaminopyrimidine deaminase / 5-amino-6-(5-phosphoribosylamino)uracil reductase: BLM15_10150.
Step 3: 5-Amino-6-(5'-phosphoribosylamino)uracil => 5-Amino-6-(5'-phospho-D-ribitylamino)uracil. 5-Amino-6-(5'-phospho-D-ribitylamino)uracil + NADP+ <=> 5-Amino-6-(5'-phosphoribosylamino)uracil + NADPH + H+ (R03458, EC 1.1.1.193). Catalysed by diaminohydroxyphosphoribosylaminopyrimidine deaminase / 5-amino-6-(5-phosphoribosylamino)uracil reductase: BLM15_10150.
Step 4: 5-Amino-6-(5'-phospho-D-ribitylamino)uracil => 5-Amino-6-(1-D-ribitylamino)uracil. Reaction R07280. No gene is listed for this step.
Step 5: New starting compound: D-Ribulose 5-phosphate => L-3,4-Dihydroxybutan-2-one 4-phosphate. D-Ribulose 5-phosphate <=> L-3,4-Dihydroxybutan-2-one 4-phosphate + Formate (R07281, EC 4.1.99.12). Catalysed by 3,4-dihydroxy 2-butanone 4-phosphate synthase / GTP cyclohydrolase II: BLM15_24680.
Step 6: 5-Amino-6-(1-D-ribitylamino)uracil + L-3,4-Dihydroxybutan-2-one 4-phosphate => 6,7-Dimethyl-8-(D-ribityl)lumazine. 5-Amino-6-(1-D-ribitylamino)uracil + L-3,4-Dihydroxybutan-2-one 4-phosphate <=> 6,7-Dimethyl-8-(D-ribityl)lumazine + 2 H2O + Orthophosphate (R04457, EC 2.5.1.78). Catalysed by 6,7-dimethyl-8-ribityllumazine synthase: BLM15_10140.
Step 7: 6,7-Dimethyl-8-(D-ribityl)lumazine => Riboflavin. 2 6,7-Dimethyl-8-(D-ribityl)lumazine <=> Riboflavin + 5-Amino-6-(1-D-ribitylamino)uracil (R00066, EC 2.5.1.9). Catalysed by riboflavin synthase: BLM15_10145.
Step 8: Riboflavin => FMN. ATP + Riboflavin <=> ADP + FMN (R00549, EC 2.7.1.26). Catalysed by riboflavin kinase / FMN adenylyltransferase: BLM15_15110.
Step 9: FMN => FAD. ATP + FMN <=> Diphosphate + FAD (R00161, EC 2.7.7.2). Catalysed by riboflavin kinase / FMN adenylyltransferase: BLM15_15110.

## Reaction sequence 14 (genes listed for only part of it)
Step 1: L-Glutamate => L-Glutamyl-tRNA(Glu). tRNA(Glu) + L-Glutamate + ATP <=> L-Glutamyl-tRNA(Glu) + Diphosphate + AMP (R05578, EC 6.1.1.17). Catalysed by glutamyl-tRNA synthetase: BLM15_05725, BLM15_11220.
Step 2: L-Glutamyl-tRNA(Glu) => (S)-4-Amino-5-oxopentanoate. Reaction R04109. No gene is listed for this step.
Step 3: (S)-4-Amino-5-oxopentanoate => 5-Aminolevulinate. 5-Aminolevulinate <=> (S)-4-Amino-5-oxopentanoate (R02272, EC 5.4.3.8). Catalysed by glutamate-1-semialdehyde 2,1-aminomutase: BLM15_07305.
Step 4: 5-Aminolevulinate => Porphobilinogen. 2 5-Aminolevulinate <=> Porphobilinogen + 2 H2O (R00036, EC 4.2.1.24). Catalysed by porphobilinogen synthase: BLM15_10245.
Step 5: Porphobilinogen => Hydroxymethylbilane. 4 Porphobilinogen + H2O <=> Hydroxymethylbilane + 4 Ammonia (R00084, EC 2.5.1.61). Catalysed by hydroxymethylbilane synthase: BLM15_27215.
Step 6: Hydroxymethylbilane => Uroporphyrinogen III. Reaction R03165. No gene is listed for this step.
Step 7: Uroporphyrinogen III => Coproporphyrinogen III. Uroporphyrinogen III <=> Coproporphyrinogen III + 4 CO2 (R03197, EC 4.1.1.37). Catalysed by uroporphyrinogen decarboxylase: BLM15_21370.

The pathway described above: Biosynthesis of cofactors - Allobosea sp. Tri-49
KEGG pathway boi01240
Class: Pathway map
